iMF721_SMBL3FBC2 (mfondi/CDKL5_recombinant_production): Biotin metabolism
Organism: an organism or community that the file does not name
5 reactions and 5 genes.
The model file names no subsystems; reactions are grouped by the subsystem or pathway that their identifiers have in BiGG, VMH, KEGG or MetaCyc, so a group may be only a fragment of its pathway.

reaction | equation | compartment | EC | gene rule | PMID
6-Carboxyhexanoyl-CoA:L-alanine C-carboxyhexanoyltransferase | L-Alanine + H+ + Pimeloyl-CoA <-> CoA + CO2 + 8-Amino-7-oxononanoate | cytosol | 2.3.1.47 | PSHA_RS07885 | -
S-Adenosyl-L-methionine:8-amino-7-oxononanoate aminotransferase | S-Adenosyl-L-methionine + 8-Amino-7-oxononanoate <-> 7-8-Diaminononanoate + S-Adenosyl-4-methylthio-2-oxobutanoate | cytosol | 2.6.1.62 | PSHA_RS07895 | -
7,8-Diaminononanoate:carbon-dioxide cyclo-ligase | ATP + CO2 + 7-8-Diaminononanoate <-> ADP + Phosphate + 3 H+ + Dethiobiotin | cytosol | 6.3.3.3 | PSHA_RS07875 | -
dethiobiotin:sulfur sulfurtransferase | 2 S-Adenosyl-L-methionine + 2 H+ + S + Dethiobiotin + 2 e- <-> 2 L-Methionine + BIOT + 2 5'-Deoxyadenosine | cytosol | 2.8.1.6 | PSHA_RS07890 | -
Biotin:CoA ligase (AMP-forming) | PPi + Biotinyl-5-AMP -> ATP + H+ + BIOT | cytosol | 6.2.1.11 | GapFill | -